Path2Models BMID000000141668: Cyanoamino acid metabolism
Organism: Cellulophaga algicola (strain DSM 14237 / IC166 / ACAM 630)
12 reactions and 17 genes.
The model assigns no subsystems; reactions are grouped by the KEGG pathway of their KEGG reaction, so a group may be only a fragment of its pathway. Arrows are two-way because the pipeline did not curate directions.

reaction | equation | compartment | EC | gene rule | PMID
5,10-Methylenetetrahydrofolate:glycine hydroxymethyltransferase | (6R)-5,10-methylenetetrahydrofolate + H2O + glycine <=> L-serine + (6S)-5,6,7,8-tetrahydrofolate | intracellular | 2.1.2.1 | Celal_3676 or Celal_2914 or MetaCyc_GHJ1_3735_MONOMER or MetaCyc_GHJ1_3734_MONOMER | -
alpha-Aminopropiononitrile aminohydrolase | H(+) + 2 H2O + alpha-aminopropionitrile <=> NH4(+) + alanine | intracellular | 3.5.5.1 | Celal_0969 | -
L-Asparagine amidohydrolase | NH4(+) + L-aspartate(1-) <=> L-asparagine zwitterion + H2O | intracellular | 3.5.1.1, 3.5.1.38, 3.5.5.4 | Celal_2031 or Celal_4233 or Celal_0515 or MetaCyc_GHJ1_4292_MONOMER | -
L-aspartate:ammonia ligase (AMP-forming) | H(+) + diphosphate(3-) + AMP + L-asparagine zwitterion <=> NH4(+) + ATP + L-aspartate(1-) | intracellular | 6.3.1.1, 6.3.5.4 | Celal_0515 or Celal_2031 or Celal_4233 or MetaCyc_GHJ1_523_MONOMER | -
gamma-Amino-gamma-cyanobutanoate aminohydrolase | 2 H2O + gamma-Amino-gamma-cyanobutanoate <=> NH4(+) + glutamate(1-) | intracellular | 3.5.5.1 | Celal_0969 | -
(5-Glutamyl)-peptide:amino-acid 5-glutamyltransferase | H2O + gamma-Glutamyl-beta-cyanoalanine <=> H(+) + 3-cyano-L-alaninate + L-glutamate | intracellular | 2.3.2.2 | Celal_3798 | -
gamma-Glutamyl-beta-aminopropiononitrile amidohydrolase | H2O + gamma-glutamyl-beta-aminopropiononitrile <=> β-aminopropionitrile + L-glutamate | intracellular | 2.3.2.2 | Celal_3798 | -
RXN-5341.c | H2O + linamarin <=> beta-D-glucose + 2-hydroxy-2-methylpropanenitrile | intracellular | 3.2.1.21 | Celal_0470 or Celal_0791 or Celal_1802 or MetaCyc_GHJ1_476_MONOMER or MetaCyc_GHJ1_805_MONOMER or MetaCyc_GHJ1_1826_MONOMER | -
RXN-9674.c | beta-D-glucose + (2R)-2-hydroxy-2-methylbutanenitrile <=> lotaustralin + H2O | intracellular | 3.2.1.21 | Celal_0470 or Celal_0791 or Celal_1802 or MetaCyc_GHJ1_476_MONOMER or MetaCyc_GHJ1_805_MONOMER or MetaCyc_GHJ1_1826_MONOMER | -
RXN-9588.c | H2O + dhurrin <=> beta-D-glucose + (S)-4-hydroxymandelonitrile | intracellular | 3.2.1.-, 3.2.1.21 | Celal_0470 or Celal_0791 or Celal_1802 | -
amygdalin beta-glucosidase | H2O + (R)-amygdalin <=> (R)-prunasin + D-glucopyranose | intracellular | 3.2.1.117, 3.2.1.21 | Celal_0470 or Celal_0791 or Celal_1802 | -
(R)-Prunasin beta-D-glucohydrolase | H2O + (R)-prunasin <=> mandelonitrile + D-glucopyranose | intracellular | 3.2.1.118, 3.2.1.21 | Celal_0470 or Celal_0791 or Celal_1802 | -

Genes: Celal_2031, Celal_4233, Celal_0515, MetaCyc_GHJ1_4292_MONOMER, Celal_3676, Celal_2914, MetaCyc_GHJ1_3735_MONOMER, MetaCyc_GHJ1_3734_MONOMER, Celal_0969, Celal_3798, Celal_0470, Celal_0791, Celal_1802, MetaCyc_GHJ1_476_MONOMER, MetaCyc_GHJ1_805_MONOMER, MetaCyc_GHJ1_1826_MONOMER, MetaCyc_GHJ1_523_MONOMER